# Cardiolipin Biosynthesis CL(14:0/i-16:0/i-16:0/i-21:0) (SMP0203731)

Organism: Homo sapiens
Category: Metabolic

## Summary
Cardiolipin (CL) is an important component of the inner mitochondrial membrane where it constitutes about 20% of the total lipid composition. It is essential for the optimal function of numerous enzymes that are involved in mitochondrial energy metabolism (Wikipedia). Cardiolipin biosynthesis occurs mainly in the mitochondria, but there also exists an alternative synthesis route for CDP-diacylglycerol that takes place in the endoplasmic reticulum. This second route may supplement this pathway. All membrane-localized enzymes are coloured dark green in the image. First, dihydroxyacetone phosphate (or glycerone phosphate) from glycolysis is used by the cytosolic enzyme glycerol-3-phosphate dehydrogenase [NAD(+)] to synthesize sn-glycerol 3-phosphate. Second, the mitochondrial outer membrane enzyme glycerol-3-phosphate acyltransferase esterifies an acyl-group to the sn-1 position of sn-glycerol 3-phosphate to form 1-acyl-sn-glycerol 3-phosphate (lysophosphatidic acid or LPA). Third, the enzyme 1-acyl-sn-glycerol-3-phosphate acyltransferase converts LPA into phosphatidic acid (PA or 1,2-diacyl-sn-glycerol 3-phosphate) by esterifying an acyl-group to the sn-2 position of the glycerol backbone. PA is then transferred to the inner mitochondrial membrane to continue cardiolipin synthesis. Fourth, magnesium-dependent phosphatidate cytidylyltransferase catalyzes the conversion of PA into CDP-diacylglycerol. Fifth, CDP-diacylglycerol--glycerol-3-phosphate 3-phosphatidyltransferase synthesizes phosphatidylglycerophosphate (PGP). Sixth, phosphatidylglycerophosphatase and protein-tyrosine phosphatase dephosphorylates PGP to form phosphatidylglycerol (PG). Last, cardiolipin synthase catalyzes the synthesis of cardiolipin by transferring a phosphatidyl group from a second CDP-diacylglycerol to PG. It requires a divalent metal cation cofactor.

## Reactions among these elements
1. Dihydroxyacetone phosphate + NADH => Glycerol 3-phosphate + NAD; catalyst: Glycerol-3-phosphate dehydrogenase [NAD(+)], cytoplasmic (GPD1)
2. Tetradecanoyl-CoA  + Glycerol 3-phosphate => Coenzyme A + LysoPA(14:0/0:0); catalyst: Glycerol-3-phosphate acyltransferase (GPAM), glycerol-3-phosphate acyltransferase

## Proteins
Glycerol-3-phosphate dehydrogenase [NAD(+)], cytoplasmic (GPD1, P21695); 1-Acyl-sn-glycerol-3-phosphate acyltransferase epsilon (AGPAT5, Q9NUQ2); Phosphatidate cytidylyltransferase 2 (CDS2, O95674); CDP-diacylglycerol--glycerol-3-phosphate 3-phosphatidyltransferase, mitochondrial (PGS1, Q32NB8); Phosphatidylglycerophosphatase and protein-tyrosine phosphatase 1 (PTPMT1, Q8WUK0); Cardiolipin synthase (CRLS1, Q9UJA2); Glycerol-3-phosphate acyltransferase

## Genes in the diagram
GPAM

## Metabolites
CDP-DG(i-16:0/i-21:0); Coenzyme A; Cytidine monophosphate; Cytidine triphosphate; Dihydroxyacetone phosphate; Glycerol 3-phosphate; Hydrogen Ion; Isohexadecanoyl-CoA; LysoPA(14:0/0:0); NAD; NADH; PG(16:0/16:0); Phosphate; Pyrophosphate; Tetradecanoyl-CoA ; Water

## References
PMID 16678169, PMID 21173190, PMID 22409430, PMID 18238778, PMID 16460752, PMID 24549054, PMID 7772607, PMID 14702039, PMID 17974005